# De Novo Triacylglycerol Biosynthesis TG(i-20:0/i-22:0/i-22:0) (SMP0040677, PW041581)

Organism: Homo sapiens
Category: Metabolic

## Summary
A triglyceride (TG, triacylglycerol, TAG, or triacylglyceride) is an ester derived from glycerol and three fatty acids. Triglycerides are the main constituents of body fat in humans and other animals, as well as vegetable fat. They are also present in the blood to enable the bidirectional transference of adipose fat and blood glucose from the liver, and are a major component of human skin oils. (Wikipedia) De novo biosynthesis of triglycerides is also known as the phosphatidic acid pathway, and it is mainly associated with the liver and adipose tissue. All membrane-localized enzymes are coloured dark green in the image. First, dihydroxyacetone phosphate (or glycerone phosphate) from glycolysis is used by the cytosolic enzyme glycerol-3-phosphate dehydrogenase [NAD(+)] to synthesize sn-glycerol 3-phosphate. Second, the mitochondrial outer membrane enzyme glycerol-3-phosphate acyltransferase esterifies an acyl-group to the sn-1 position of sn-glycerol 3-phosphate to form 1-acyl-sn-glycerol 3-phosphate (lysophosphatidic acid or LPA). The next three steps are localized to the endoplasmic reticulum membrane. The enzyme 1-acyl-sn-glycerol-3-phosphate acyltransferase converts LPA into phosphatidic acid (1,2-diacyl-sn-glycerol 3-phosphate) by esterifying an acyl-group to the sn-2 position of the glycerol backbone. Next, magnesium-dependent phosphatidate phosphatase catalyzes the conversion of phosphatidic acid into diacylglycerol. Last, the enzyme diacylglycerol O-acyltransferase synthesizes triacylglycerol from diacylglycerol and a fatty acyl-CoA.

## Proteins
Glycerol-3-phosphate acyltransferase 1, mitochondrial (GPAM, Q9HCL2); Glycerol-3-phosphate dehydrogenase [NAD(+)], cytoplasmic (GPD1, P21695); 1-acyl-sn-glycerol-3-phosphate acyltransferase alpha (AGPAT1, Q99943); Diacylglycerol O-acyltransferase 1 (DGAT1, O75907); Phosphatidate phosphatase LPIN1 (LPIN1, Q14693)

## Metabolites
Coenzyme A; DG(i-20:0/i-22:0/0:0); Dihydroxyacetone phosphate; Glycerol 3-phosphate; Hydrogen Ion; Isodocosanoyl-CoA; Isoeicosanoyl-CoA; LPA(i-20:0/0:0); NAD; NADH; PA(i-20:0/i-22:0); Phosphate; TG(i-20:0/i-22:0/i-22:0); Water

## Reactions
1. NADH + Dihydroxyacetone phosphate + Hydrogen Ion => NAD + Glycerol 3-phosphate; catalysed by Glycerol-3-phosphate dehydrogenase [NAD(+)], cytoplasmic (GPD1)
2. Isoeicosanoyl-CoA + Glycerol 3-phosphate => Coenzyme A + LPA(i-20:0/0:0); catalysed by Glycerol-3-phosphate acyltransferase 1, mitochondrial (GPAM)
3. LPA(i-20:0/0:0) + Isodocosanoyl-CoA => Coenzyme A + PA(i-20:0/i-22:0); catalysed by 1-acyl-sn-glycerol-3-phosphate acyltransferase alpha (AGPAT1)
4. Water + PA(i-20:0/i-22:0) => DG(i-20:0/i-22:0/0:0) + Phosphate; catalysed by Phosphatidate phosphatase LPIN1 (LPIN1)
5. Isodocosanoyl-CoA + DG(i-20:0/i-22:0/0:0) => Coenzyme A + TG(i-20:0/i-22:0/i-22:0); catalysed by Diacylglycerol O-acyltransferase 1 (DGAT1)

## Linked pathways
Glycolysis via Dihydroxyacetone phosphate

## References
PMID 18238778, PMID 21873652, PMID 16214399, PMID 8944226, PMID 24549054, PMID 7772607, PMID 14702039, PMID 17974005